342617.7 (emmamglass/PATHGENN): Xylene degradation
Organism: Streptococcus agalactiae CJB111
7 reactions and 4 genes.
The model file names no subsystems; reactions are grouped by the subsystem or pathway that their identifiers have in BiGG, VMH, KEGG or MetaCyc, so a group may be only a fragment of its pathway.
Gene identifiers with a prefix, such as sfd:USDA257_c54430, appear to be sequence matches in KEGG and can belong to other species.

- Toluate + NADPH + O2 + H+ → 4-Methylcyclohexa-3,5-diene-1,2-cis-diol-1-carboxylic acid + NADP in the cytosol. rxn03603 (EC 1.14.12.-), encoded by sfd:USDA257_c54430.
- o-Toluate + NADH + O2 + H+ → 1,2-Dihydroxy-6-methylcyclohexa-3,5-dienecarboxylate + NAD in the cytosol. rxn03728 (EC 1.14.12.-), encoded by sfd:USDA257_c54430.
- NADH + O2 + H+ + Toluate → 4-Methylcyclohexa-3,5-diene-1,2-cis-diol-1-carboxylic acid + NAD in the cytosol. benzoate 1,2-dioxygenase (EC 1.14.12.-), encoded by sfd:USDA257_c54430.
- m-toluate + NADH + O2 + H+ → 1,2-Dihydroxy-3-methylcyclohexa-3,5-dienecarboxylate + NAD in the cytosol. benzoate 1,2-dioxygenase (EC 1.14.12.-), encoded by sfd:USDA257_c54430.
- 4-Methylcatechol + O2 → 2-Hydroxy-5-methyl-cis,cis-muconic semialdehyde + H+ in the cytosol. 4-Methylcatechol:oxygen 2,3-oxidoreductase(decyclizing) (EC 1.13.11.2), encoded by emu:EMQU_2386 or sak:SAK_2019.
- 3-Methylcatechol + O2 → 2-Hydroxy-6-oxo-hept-2,4-dienoate + H+ in the cytosol. 3-Methylcatechol:oxygen 2,3-oxidoreductase(decyclizing) (EC 1.13.11.2), encoded by emu:EMQU_2386 or sak:SAK_2019.
- 2-Hydroxy-5-methyl-cis,cis-muconate ⇌ 2-Oxo-5-methyl-cis-muconate in the cytosol. 2-Hydroxy-5-Methyl-Cis,Cis-Muconate 2-Oxo-5-Methyl-Cis-Muconate Isomerase (EC 5.3.2.-), encoded by sag:SAG1079.